AGORA2 Salmonella enterica subsp enterica serovar Agona str 66 F 99: CoA synthesis
Organism: Salmonella enterica subsp enterica serovar Agona str 66 F 99
13 reactions and 12 genes.

- ATP + pantetheine <-> ADP + H+ + Pantetheine 4-phosphate in the cytosol. ATP:Pantothenate 4-Phosphotransferase (EC 2.7.1.33), encoded by 1265634.3.2507_7.peg. MetaNetX MNXR5843.
- ATP + H+ + Pantetheine 4-phosphate -> Dephospho-CoA + Diphosphate in the cytosol. Phosphopantetheine Adenylyltransferase (Ec 2.7.7.3), encoded by 1265634.3.3832_15.peg. MetaNetX MNXR4514.
- ATP + Dephospho-CoA -> ADP + CoA + H+ in the cytosol. Dephospho Coenzyme A Kinase (EC 2.7.1.24), encoded by 1265634.3.578_12.peg. Rhea 18248; KEGG R00130; MetaNetX MNXR97762.
- 2-Dehydropantoate <-> 3-methyl-2-oxobutanoate + formaldehyde in the cytosol. 2 dehydropantoate formaldehyde lyase 3 methyl 2 oxobutanoate forming, encoded by SA66_RS18880. MetaNetX MNXR7147.
- 3-methyl-2-oxobutanoate + H2O + 5,10-Methylenetetrahydrofolate -> 2-Dehydropantoate + 5,6,7,8-Tetrahydrofolate in the cytosol. 3-methyl-2-oxobutanoate hydroxymethyltransferase (EC 2.1.2.11), encoded by 1265634.3.3792.peg. MetaNetX MNXR3626.
- 2-Dehydropantoate + H+ + NADPH -> NADP+ + (R)-Pantoate in the cytosol. 2-dehydropantoate 2-reductase (EC 1.1.1.169), encoded by 1265634.3.1815.peg or 1265634.3.2085.peg.
- beta-alanine + ATP + (R)-Pantoate -> AMP + H+ + (R)-Pantothenate + Diphosphate in the cytosol. pantothenate synthase (EC 6.3.2.1), encoded by 1265634.3.3793.peg. MetaNetX MNXR4088.
- ATP + (R)-Pantothenate -> D-4-Phosphopantothenate + ADP + H+ in the cytosol. Pantothenate Kinase (EC 2.7.1.33), encoded by 1265634.3.2507_7.peg. Rhea 16376; KEGG R03018; MetaNetX MNXR103050.
- D-4-Phosphopantothenate + ATP + L-cysteine -> N-((R)-4-Phosphopantothenoyl)-L-cysteine + AMP + H+ + Diphosphate in the cytosol. Phosphopantothenate-Cysteine Ligase (EC 6.3.2.-, 6.3.2.5), encoded by SA66_RS18570. Rhea 25159; KEGG R04230; MetaNetX MNXR103120.
- N-((R)-4-Phosphopantothenoyl)-L-cysteine + H+ -> CO2 + Pantetheine 4-phosphate in the cytosol. Phosphopantothenoylcysteine Decarboxylase (EC 4.1.1.36), encoded by 1265634.3.3837.peg. Rhea 16796; KEGG R03269; MetaNetX MNXR103098.
- D-4-Phosphopantothenate + CTP + L-cysteine -> N-((R)-4-Phosphopantothenoyl)-L-cysteine + CMP + H+ + Diphosphate in the cytosol. (R)-4-Phosphopantothenate:L-Cysteine Ligase Ec:6.3.2.5, encoded by 1265634.3.3837.peg. MetaNetX MNXR4400.
- apoprotein + CoA -> acyl carrier protein + H+ + adenosine 3,5-bismonophosphate(4-) in the cytosol. acyl-carrier protein synthase (EC 2.7.8.7), encoded by SA66_RS08850. MetaNetX MNXR81542.
- acyl carrier protein + H2O -> apoprotein + H+ + Pantetheine 4-phosphate in the cytosol. [acyl-carrier-protein] phosphodiesterase (EC 3.1.4.14), encoded by SA66_RS10270. MetaNetX MNXR81549.

Genes: SA66_RS18880, SA66_RS08850, SA66_RS10270, 1265634.3.578_12.peg, 1265634.3.1815.peg, 1265634.3.2085.peg, 1265634.3.3792.peg, 1265634.3.3793.peg, 1265634.3.2507_7.peg, 1265634.3.3837.peg, SA66_RS18570, 1265634.3.3832_15.peg